One subsystem of Path2Models BMID000000140481, a genome-scale metabolic model of Xanthobacter autotrophicus (strain ATCC BAA-1158 / Py2): 23 reactions and 63 genes.
The model assigns no subsystems; reactions are grouped by the KEGG pathway of their KEGG reaction, so a group may be only a fragment of its pathway. Arrows are two-way because the pipeline did not curate directions.

1. D-fructose-1,6-bisphosphate D-glyceraldehyde-3-phosphate-lyase (glycerone-phosphate-forming), EC 4.1.2.13
   D-fructofuranose 1,6-bisphosphate(4-) ⇌ D-glyceraldehyde 3-phosphate + glycerone phosphate  (intracellular)
   Genes: Xaut_1912 or Xaut_3077 or MetaCyc_GHS6_1040_MONOMER or MetaCyc_GHS6_1934_MONOMER or MetaCyc_GHS6_3107_MONOMER
   KEGG R01068, R01070

2. D-glyceraldehyde-3-phosphate:NAD+ oxidoreductase (phosphorylating), EC 1.2.1.12, 1.2.1.13, 1.2.1.59
   H(+) + NADH(2-) + 3-phosphonato-D-glyceroyl phosphate(4-) ⇌ D-glyceraldehyde 3-phosphate + NAD(+) + phosphate  (intracellular)
   Genes: Xaut_3075 or Xaut_3960 or MetaCyc_GHS6_3105_MONOMER or MetaCyc_GHS6_4006_MONOMER
   KEGG R01061

3. D-glyceraldehyde-3-phosphate aldose-ketose-isomerase, EC 5.3.1.1
   glycerone phosphate ⇌ D-glyceraldehyde 3-phosphate  (intracellular)
   Genes: Xaut_4380 or MetaCyc_GHS6_4436_MONOMER
   KEGG R01015

4. Sedoheptulose-7-phosphate:D-glyceraldehyde-3-phosphate glycolaldehyde transferase, EC 2.2.1.1
   sedoheptulose 7-phosphate(2-) + D-glyceraldehyde 3-phosphate ⇌ D-xylulose 5-phosphate(2-) + D-ribose 5-phosphate  (intracellular)
   Genes: Xaut_1535 or Xaut_1539 or Xaut_1540 or Xaut_1712 or Xaut_1713 or Xaut_1913 or Xaut_2041 or Xaut_2042 or Xaut_3074 or MetaCyc_GHS6_1549_MONOMER or MetaCyc_GHS6_3104_MONOMER
   KEGG R01641

5. D-ribose-5-phosphate aldose-ketose-isomerase, EC 5.3.1.20, 5.3.1.6
   D-ribulose 5-phosphate(2-) ⇌ D-ribose 5-phosphate  (intracellular)
   Genes: Xaut_3221 or MetaCyc_GHS6_3252_MONOMER
   KEGG R01056

6. D-Ribulose-5-phosphate 3-epimerase, EC 5.1.3.1
   D-xylulose 5-phosphate(2-) ⇌ D-ribulose 5-phosphate(2-)  (intracellular)
   Genes: Xaut_1911 or MetaCyc_GHS6_1933_MONOMER or MetaCyc_GHS6_2559_MONOMER
   KEGG R01529

7. ATP:D-ribulose-5-phosphate 1-phosphotransferase, EC 2.7.1.19
   H(+) + D-ribulose 1,5-bisphosphate(4-) + ADP ⇌ D-ribulose 5-phosphate(2-) + ATP  (intracellular)
   Genes: Xaut_1914 or MetaCyc_GHS6_1936_MONOMER
   KEGG R01523

8. D-Fructose 6-phosphate:D-glyceraldehyde-3-phosphate glycolaldehyde transferase, EC 2.2.1.1
   D-xylulose 5-phosphate(2-) + D-erythrose 4-phosphate(2-) ⇌ D-glyceraldehyde 3-phosphate + beta-D-fructofuranose 6-phosphate(2-)  (intracellular)
   Genes: Xaut_1535 or Xaut_1539 or Xaut_1540 or Xaut_1712 or Xaut_1713 or Xaut_1913 or Xaut_2041 or Xaut_2042 or Xaut_3074 or MetaCyc_GHS6_1549_MONOMER or MetaCyc_GHS6_3104_MONOMER
   KEGG R01067, R01830

9. D-glyceraldehyde-3-phosphate:NADP+ oxidoreductase (phosphorylating), EC 1.2.1.13, 1.2.1.59
   H(+) + 3-phosphonato-D-glyceroyl phosphate(4-) + NADPH ⇌ NADP(+) + D-glyceraldehyde 3-phosphate + phosphate  (intracellular)
   Genes: Xaut_3075 or Xaut_3960 or MetaCyc_GHS6_3105_MONOMER
   KEGG R01063

10. (S)-Malate:NADP+ oxidoreductase(oxaloacetate-decarboxylating), EC 1.1.1.38, 1.1.1.39, 1.1.1.40, 4.1.1.3
   CO(2) + pyruvate + NADPH ⇌ NADP(+) + (S)-malate  (intracellular)
   Genes: Xaut_3143 or Xaut_3937 or MetaCyc_GHS6_259_MONOMER or MetaCyc_GHS6_1688_MONOMER or MetaCyc_GHS6_2696_MONOMER or MetaCyc_GHS6_3173_MONOMER or MetaCyc_GHS6_3983_MONOMER
   KEGG R00216

11. (S)-malate:NAD+ oxidoreductase, EC 1.1.1.299, 1.1.1.37, 1.1.1.38
   H(+) + NADH(2-) + oxaloacetate ⇌ NAD(+) + (S)-malate  (intracellular)
   Genes: Xaut_0153 or Xaut_0258 or Xaut_1673 or Xaut_2669 or MetaCyc_GHS6_3153_MONOMER
   KEGG R00342

12. (S)-malate:NAD+ oxidoreductase (decarboxylating), EC 1.1.1.38, 1.1.1.39, 1.1.1.40, 4.1.1.3
   NAD(+) + (S)-malate ⇌ NADH(2-) + CO(2) + pyruvate  (intracellular)
   Genes: Xaut_3143 or Xaut_3937 or MetaCyc_GHS6_259_MONOMER or MetaCyc_GHS6_1688_MONOMER or MetaCyc_GHS6_2696_MONOMER
   KEGG R00214

13. ATP:oxaloacetate carboxy-lyase (transphosphorylating;phosphoenolpyruvate-forming), EC 4.1.1.49
   CO(2) + ADP + phosphoenolpyruvate ⇌ ATP + oxaloacetate  (intracellular)
   Genes: Xaut_2843 or Xaut_0318 or MetaCyc_GHS6_2871_MONOMER
   KEGG R00341

14. L-Aspartate:2-oxoglutarate aminotransferase, EC 2.6.1.1
   oxaloacetate + L-glutamate ⇌ 2-oxoglutarate + L-aspartate(1-)  (intracellular)
   Genes: Xaut_2737 or MetaCyc_GHS6_302_MONOMER
   KEGG R00355

15. L-Alanine:2-oxoglutarate aminotransferase, EC 2.6.1.2
   pyruvate + L-glutamate ⇌ 2-oxoglutarate + L-alanine zwitterion  (intracellular)
   Genes: Xaut_2737
   KEGG R00258

16. phosphate:oxaloacetate carboxy-lyase (adding phosphate;phosphoenolpyruvate-forming), EC 4.1.1.31
   H(+) + oxaloacetate + phosphate ⇌ CO(2) + H2O + phosphoenolpyruvate  (intracellular)
   Genes: Xaut_0318 or Xaut_2843
   KEGG R00345

17. 3-phospho-D-glycerate carboxy-lyase (dimerizing; D-ribulose-1,5-bisphosphate-forming), EC 4.1.1.39
   2 H(+) + 2 3-phospho-D-glycerate ⇌ D-ribulose 1,5-bisphosphate(4-) + CO(2) + H2O  (intracellular)
   Genes: Xaut_1917 or Xaut_1918 or Xaut_2924 or MetaCyc_GHS6_1939_MONOMER or MetaCyc_GHS6_1940_MONOMER
   KEGG R00024

18. ATP:pyruvate,phosphate phosphotransferase, EC 2.7.9.1
   pyruvate + ATP + phosphate ⇌ H(+) + diphosphate(3-) + AMP + phosphoenolpyruvate  (intracellular)
   Genes: Xaut_0494 or Xaut_4304 or MetaCyc_GHS6_4358_MONOMER or MetaCyc_GHS6_497_MONOMER
   KEGG R00206

19. (S)-malate:NADP+ oxidoreductase, EC 1.1.1.299, 1.1.1.82
   H(+) + oxaloacetate + NADPH ⇌ NADP(+) + (S)-malate  (intracellular)
   Genes: Xaut_0153 or Xaut_0258 or Xaut_1673 or Xaut_2669 or MetaCyc_GHS6_259_MONOMER or MetaCyc_GHS6_1688_MONOMER or MetaCyc_GHS6_2696_MONOMER
   KEGG R00343

20. D-Fructose-1,6-bisphosphate 1-phosphohydrolase, EC 3.1.3.11
   H2O + D-fructofuranose 1,6-bisphosphate(4-) ⇌ beta-D-fructofuranose 6-phosphate(2-) + phosphate  (intracellular)
   Genes: Xaut_1915 or Xaut_3520 or Xaut_3528 or MetaCyc_GHS6_1937_MONOMER or MetaCyc_GHS6_3560_MONOMER or MetaCyc_GHS6_3568_MONOMER
   KEGG R00762, R04780

21. Sedoheptulose 1,7-bisphosphate D-glyceraldehyde-3-phosphate-lyase, EC 4.1.2.-, 4.1.2.13
   D-erythrose 4-phosphate(2-) + glycerone phosphate ⇌ sedoheptulose 1,7-bisphosphate(4-)  (intracellular)
   Genes: Xaut_1912 or Xaut_3077 or MetaCyc_GHS6_1934_MONOMER
   KEGG R01829

22. Sedoheptulose 1,7-bisphosphate 1-phosphohydrolase, EC 3.1.3.11, 3.1.3.37
   sedoheptulose 7-phosphate(2-) + phosphate ⇌ sedoheptulose 1,7-bisphosphate(4-) + H2O  (intracellular)
   Genes: MetaCyc_GHS6_3560_MONOMER
   KEGG R01845

23. ATP:3-phospho-D-glycerate 1-phosphotransferase, EC 2.7.2.3
   3-phosphonato-D-glyceroyl phosphate(4-) + ADP ⇌ 3-phospho-D-glycerate + ATP  (intracellular)
   Genes: Xaut_3076 or MetaCyc_GHS6_3106_MONOMER
   KEGG R01512

Genes: Xaut_1912, Xaut_3077, MetaCyc_GHS6_1040_MONOMER, MetaCyc_GHS6_1934_MONOMER, MetaCyc_GHS6_3107_MONOMER, Xaut_3075, Xaut_3960, MetaCyc_GHS6_3105_MONOMER, MetaCyc_GHS6_4006_MONOMER, Xaut_4380, MetaCyc_GHS6_4436_MONOMER, Xaut_1915, Xaut_3520, Xaut_3528, MetaCyc_GHS6_1937_MONOMER, MetaCyc_GHS6_3560_MONOMER, MetaCyc_GHS6_3568_MONOMER, Xaut_3076, MetaCyc_GHS6_3106_MONOMER, Xaut_2843, Xaut_0318, MetaCyc_GHS6_2871_MONOMER, Xaut_0153, Xaut_0258, Xaut_1673, Xaut_2669, MetaCyc_GHS6_3153_MONOMER, Xaut_1535, Xaut_1539, Xaut_1540, Xaut_1712, Xaut_1713, Xaut_1913, Xaut_2041, Xaut_2042, Xaut_3074, MetaCyc_GHS6_1549_MONOMER, MetaCyc_GHS6_3104_MONOMER, Xaut_3221, MetaCyc_GHS6_3252_MONOMER, Xaut_1911, MetaCyc_GHS6_1933_MONOMER, MetaCyc_GHS6_2559_MONOMER, Xaut_2737, MetaCyc_GHS6_302_MONOMER, Xaut_0494, Xaut_4304, MetaCyc_GHS6_4358_MONOMER, MetaCyc_GHS6_497_MONOMER, Xaut_3143, Xaut_3937, MetaCyc_GHS6_259_MONOMER, MetaCyc_GHS6_1688_MONOMER, MetaCyc_GHS6_2696_MONOMER, MetaCyc_GHS6_3173_MONOMER, MetaCyc_GHS6_3983_MONOMER, Xaut_1914, MetaCyc_GHS6_1936_MONOMER, Xaut_1917, Xaut_1918, Xaut_2924, MetaCyc_GHS6_1939_MONOMER, MetaCyc_GHS6_1940_MONOMER

Subsystem: Carbon fixation in photosynthetic organisms